Carbon metabolism - Halalkalibacterium halodurans
KEGG pathway bha01200
Organism: Halalkalibacterium halodurans (Prokaryotes > Bacteria > Bacilli > Halalkalibacterium)
Derived from the reference map by orthology, which does not show that the pathway is active here.
Class: Pathway map

Carbon metabolism is the most basic aspect of life. This map presents an overall view of central carbon metabolism, where the number of carbons is shown for each compound denoted by a circle, excluding a cofactor (CoA, CoM, THF, or THMPT) that is replaced by an asterisk. The map contains carbon utilization pathways of glycolysis (map00010), pentose phosphate pathway (map00030), and citrate cycle (map00020), and six known carbon fixation pathways (map00710 and map00720) as well as some pathways of methane metabolism (map00680). The six carbon fixation pathways are: (1) reductive pentose phosphate cycle (Calvin cycle) in plants and cyanobacteria that perform oxygenic photosynthesis, (2) reductive citrate cycle in photosynthetic green sulfur bacteria and some chemolithoautotrophs, (3) 3-hydroxypropionate bi-cycle in photosynthetic green nonsulfur bacteria, two variants of 4-hydroxybutyrate pathways in Crenarchaeota called (4) hydroxypropionate-hydroxybutyrate cycle and (5) dicarboxylate-hydroxybutyrate cycle, and (6) reductive acetyl-CoA pathway in methanogenic bacteria.

## Glycolysis (Embden-Meyerhof pathway), glucose => pyruvate (module M00001, complete in this genome)
Step 1: alpha-D-Glucose => alpha-D-Glucose 6-phosphate. ATP + alpha-D-Glucose <=> ADP + alpha-D-Glucose 6-phosphate (R01786, EC 2.7.1.2). Catalysed by glucokinase: BH0797, glk (BH1425).
Step 2: alpha-D-Glucose 6-phosphate <=> D-Fructose 6-phosphate (R13199, EC 5.3.1.9). Catalysed by glucose-6-phosphate isomerase: pgi (BH3343).
Step 3: D-Fructose 6-phosphate => D-Fructose 1,6-bisphosphate. ATP + D-Fructose 6-phosphate <=> ADP + D-Fructose 1,6-bisphosphate (R00756, EC 2.7.1.11). Catalysed by 6-phosphofructokinase 1: pfk (BH3164).
Step 4: D-Fructose 1,6-bisphosphate <=> Glycerone phosphate + D-Glyceraldehyde 3-phosphate (R01068, EC 4.1.2.13). Catalysed by fructose-bisphosphate aldolase, class II: fbaA (BH3786).
Step 5: Glycerone phosphate <=> D-Glyceraldehyde 3-phosphate. D-Glyceraldehyde 3-phosphate <=> Glycerone phosphate (R01015, EC 5.3.1.1). Catalysed by triosephosphate isomerase (TIM): tpi (BH3558).
Step 6: D-Glyceraldehyde 3-phosphate <=> 3-Phospho-D-glyceroyl phosphate. D-Glyceraldehyde 3-phosphate + Orthophosphate + NAD+ <=> 3-Phospho-D-glyceroyl phosphate + NADH + H+ (R01061, EC 1.2.1.12, 1.2.1.59). Catalysed by glyceraldehyde 3-phosphate dehydrogenase (phosphorylating): gap (BH3560); glyceraldehyde-3-phosphate dehydrogenase (NAD(P)+) (phosphorylating): gapB (BH3149). Alternatively: D-Glyceraldehyde 3-phosphate + Orthophosphate + NADP+ <=> 3-Phospho-D-glyceroyl phosphate + NADPH + H+ (R01063, EC 1.2.1.59). Catalysed by glyceraldehyde-3-phosphate dehydrogenase (NAD(P)+) (phosphorylating): gapB.
Step 7: 3-Phospho-D-glyceroyl phosphate <=> 3-Phospho-D-glycerate. ATP + 3-Phospho-D-glycerate <=> ADP + 3-Phospho-D-glyceroyl phosphate (R01512, EC 2.7.2.3). Catalysed by phosphoglycerate kinase: pgk (BH3559).
Step 8: 3-Phospho-D-glycerate <=> 2-Phospho-D-glycerate. 2-Phospho-D-glycerate <=> 3-Phospho-D-glycerate (R01518, EC 5.4.2.11, 5.4.2.12). Catalysed by 2,3-bisphosphoglycerate-dependent phosphoglycerate mutase: BH0285; 2,3-bisphosphoglycerate-independent phosphoglycerate mutase: pgm (BH3557).
Step 9: 2-Phospho-D-glycerate <=> Phosphoenolpyruvate. 2-Phospho-D-glycerate <=> Phosphoenolpyruvate + H2O (R00658, EC 4.2.1.11). Catalysed by enolase 1/2/3: eno (BH3556).
Step 10: Phosphoenolpyruvate => Pyruvate. ATP + Pyruvate <=> ADP + Phosphoenolpyruvate (R00200, EC 2.7.1.40). Catalysed by pyruvate kinase: pykA (BH3163).

## Citrate cycle (TCA cycle, Krebs cycle) (module M00009, complete in this genome)
Step 1: Acetyl-CoA + Oxaloacetate <=> Citrate. Citrate + CoA <=> Acetyl-CoA + H2O + Oxaloacetate (R00351, EC 2.3.3.1, 2.3.3.5). Catalysed by citrate synthase: citZ (BH3160), mmgD (BH3924).
Step 2: Citrate => Isocitrate. Citrate <=> cis-Aconitate + H2O (R01325, EC 4.2.1.3). Catalysed by aconitate hydratase: citB (BH2299). Then: Isocitrate <=> cis-Aconitate + H2O (R01900, EC 4.2.1.3). Catalysed by aconitate hydratase: citB. Alternatively: Citrate <=> Isocitrate (R01324, EC 4.2.1.3). Catalysed by aconitate hydratase: citB.
Step 3: Isocitrate => 2-Oxoglutarate. Isocitrate + NADP+ <=> Oxalosuccinate + NADPH + H+ (R01899, EC 1.1.1.42). Catalysed by isocitrate dehydrogenase: citC (BH3159). Then: Oxalosuccinate <=> 2-Oxoglutarate + CO2 (R00268, EC 1.1.1.42). Catalysed by isocitrate dehydrogenase: citC. Alternatively: Isocitrate + NADP+ <=> 2-Oxoglutarate + CO2 + NADPH + H+ (R00267, EC 1.1.1.42). Catalysed by isocitrate dehydrogenase: citC.
Step 4: 2-Oxoglutarate + Enzyme N6-(lipoyl)lysine => [Dihydrolipoyllysine-residue succinyltransferase] S-succinyldihydrolipoyllysine. 2-Oxoglutarate + Thiamin diphosphate <=> 3-Carboxy-1-hydroxypropyl-ThPP + CO2 (R00621, EC 1.2.4.2). Catalysed by 2-oxoglutarate dehydrogenase E1 component: BH2206. Then: 3-Carboxy-1-hydroxypropyl-ThPP + Enzyme N6-(lipoyl)lysine <=> [Dihydrolipoyllysine-residue succinyltransferase] S-succinyldihydrolipoyllysine + Thiamin diphosphate (R03316, EC 1.2.4.2). Catalysed by 2-oxoglutarate dehydrogenase E1 component: BH2206. Alternatively: 2-Oxoglutarate + Enzyme N6-(lipoyl)lysine <=> [Dihydrolipoyllysine-residue succinyltransferase] S-succinyldihydrolipoyllysine + CO2 (R01700, EC 1.2.4.2). Catalysed by 2-oxoglutarate dehydrogenase E1 component: BH2206.
Step 5: [Dihydrolipoyllysine-residue succinyltransferase] S-succinyldihydrolipoyllysine => Succinyl-CoA + Enzyme N6-(dihydrolipoyl)lysine. Succinyl-CoA + Enzyme N6-(dihydrolipoyl)lysine <=> CoA + [Dihydrolipoyllysine-residue succinyltransferase] S-succinyldihydrolipoyllysine (R02570, EC 2.3.1.61). Catalysed by 2-oxoglutarate dehydrogenase E2 component (dihydrolipoamide succinyltransferase): BH2205.
Step 6: Enzyme N6-(dihydrolipoyl)lysine => Enzyme N6-(lipoyl)lysine. Enzyme N6-(dihydrolipoyl)lysine + NAD+ <=> Enzyme N6-(lipoyl)lysine + NADH + H+ (R07618, EC 1.8.1.4). Catalysed by dihydrolipoyl dehydrogenase: BH0216, BH0779, acoL (BH1825), pdhD (BH2652), BH2764.
  Alternative to steps 4-5: 2-Oxoglutarate <=> Succinyl-CoA. 2 Reduced ferredoxin + Succinyl-CoA + CO2 + 2 H+ <=> 2 Oxidized ferredoxin + 2-Oxoglutarate + CoA (R01197, EC 1.2.7.11, 1.2.7.3). Catalysed by 2-oxoglutarate/2-oxoacid ferredoxin oxidoreductase subunit alpha: BH2374; 2-oxoglutarate/2-oxoacid ferredoxin oxidoreductase subunit beta: BH2373.
Step 7: Succinyl-CoA <=> Succinate. ATP + Succinate + CoA <=> ADP + Orthophosphate + Succinyl-CoA (R00405, EC 6.2.1.5). Catalysed by succinyl-CoA synthetase alpha subunit: sucD (BH2469); succinyl-CoA synthetase beta subunit: sucC (BH2470).
Step 8: Succinate <=> Fumarate. Quinone + Succinate <=> Hydroquinone + Fumarate (R02164, EC 1.3.5.1). Catalysed by succinate dehydrogenase flavoprotein subunit: sdhA (BH3092); succinate dehydrogenase iron-sulfur subunit: sdhB (BH3091); succinate dehydrogenase cytochrome b subunit: sdhC (BH3093).
Step 9: Fumarate <=> (S)-Malate. (S)-Malate <=> Fumarate + H2O (R01082, EC 4.2.1.2). Catalysed by fumarate hydratase, class I: BH0894; fumarate hydratase, class II: citG (BH1445).
Step 10: (S)-Malate => Oxaloacetate. (S)-Malate + NAD+ <=> Oxaloacetate + NADH + H+ (R00342, EC 1.1.1.37). Catalysed by malate dehydrogenase: citH (BH3158). Alternatively: (S)-Malate + Quinone <=> Oxaloacetate + Hydroquinone (R00361, EC 1.1.5.4). Catalysed by malate dehydrogenase (quinone): BH3960.

## Methylcitrate cycle (module M00982, complete in this genome)
Step 1: Oxaloacetate + Propanoyl-CoA <=> 2-Methylcitrate. 2-Methylcitrate + CoA <=> Propanoyl-CoA + Oxaloacetate + H2O (R00931, EC 2.3.3.5). Catalysed by 2-methylcitrate synthase: citZ.
Step 2: 2-Methylcitrate => 2-Methyl-trans-aconitate. Reaction R11263. No gene is listed for this step.
Step 3: 2-Methyl-trans-aconitate => (Z)-But-2-ene-1,2,3-tricarboxylate. Reaction R11264. No gene is listed for this step.
  Alternative to steps 2-3: 2-Methylcitrate => (Z)-But-2-ene-1,2,3-tricarboxylate. 2-Methylcitrate <=> (Z)-But-2-ene-1,2,3-tricarboxylate + H2O (R04424, EC 4.2.1.79). Catalysed by 2-methylcitrate dehydratase: BH3923.
Step 4: (Z)-But-2-ene-1,2,3-tricarboxylate <=> (2S,3R)-3-Hydroxybutane-1,2,3-tricarboxylate. (2S,3R)-3-Hydroxybutane-1,2,3-tricarboxylate <=> (Z)-But-2-ene-1,2,3-tricarboxylate + H2O (R04425, EC 4.2.1.99). Catalysed by aconitate hydratase A / 2-methylisocitrate dehydratase: citB.
Step 5: (2S,3R)-3-Hydroxybutane-1,2,3-tricarboxylate <=> Succinate. (2S,3R)-3-Hydroxybutane-1,2,3-tricarboxylate <=> Pyruvate + Succinate (R00409, EC 4.1.3.30). Catalysed by isocitrate/methylisocitrate lyase: BH2677; methylisocitrate lyase: BH3922.
Step 6: Succinate <=> Fumarate. Reaction R02164 (sdhA, sdhB, sdhC), as in step 8 of module M00009.
Step 7: Fumarate <=> (S)-Malate. Reaction R01082 (BH0894, citG), as in step 9 of module M00009.
Step 8: (S)-Malate => Oxaloacetate. Reaction R00342 (citH), as in step 10 of module M00009. Alternatively: Reaction R00361 (BH3960), as in step 10 of module M00009.

## Pentose phosphate pathway, non-oxidative phase, fructose-6P => ribose-5P (module M00007, complete in this genome)
Step 1: D-Fructose 6-phosphate + D-Glyceraldehyde 3-phosphate <=> D-Erythrose 4-phosphate + D-Xylulose 5-phosphate (R01067, EC 2.2.1.1). Catalysed by transketolase: tkt (BH2352).
Step 2: D-Erythrose 4-phosphate + D-Fructose 6-phosphate <=> Sedoheptulose 7-phosphate + D-Glyceraldehyde 3-phosphate. Sedoheptulose 7-phosphate + D-Glyceraldehyde 3-phosphate <=> D-Erythrose 4-phosphate + D-Fructose 6-phosphate (R08575, EC 2.2.1.2). Catalysed by transaldolase: BH3785.
Step 3: Sedoheptulose 7-phosphate + D-Glyceraldehyde 3-phosphate <=> D-Ribose 5-phosphate + D-Xylulose 5-phosphate (R01641, EC 2.2.1.1). Catalysed by transketolase: tkt.
Step 4: D-Xylulose 5-phosphate <=> D-Ribulose 5-phosphate. D-Ribulose 5-phosphate <=> D-Xylulose 5-phosphate (R01529, EC 5.1.3.1). Catalysed by ribulose-phosphate 3-epimerase: rpe (BH2502).
Step 5: D-Ribulose 5-phosphate <=> D-Ribose 5-phosphate. D-Ribose 5-phosphate <=> D-Ribulose 5-phosphate (R01056, EC 5.3.1.6). Catalysed by ribose 5-phosphate isomerase B: BH3767.

## Glyoxylate cycle (module M00012, complete in this genome)
Step 1: Acetyl-CoA + Oxaloacetate <=> Citrate. Reaction R00351 (citZ, mmgD), as in step 1 of module M00009.
Step 2: Citrate => cis-Aconitate. Reaction R01325 (citB), as in step 2 of module M00009.
Step 3: cis-Aconitate => Isocitrate. Reaction R01900 (citB), as in step 2 of module M00009.
Step 4: Isocitrate => Glyoxylate. Isocitrate <=> Succinate + Glyoxylate (R00479, EC 4.1.3.1). Catalysed by isocitrate/methylisocitrate lyase: BH2677.
Step 5: Acetyl-CoA + Glyoxylate <=> (S)-Malate. (S)-Malate + CoA <=> Acetyl-CoA + H2O + Glyoxylate (R00472, EC 2.3.3.9). Catalysed by malate synthase: BH2133.
Step 6: (S)-Malate <=> Oxaloacetate. Reaction R00342 (citH), as in step 10 of module M00009.

## Glycine cleavage system (module M00621, complete in this genome)
Step 1: Glycine + Lipoylprotein <=> [Protein]-S8-aminomethyldihydrolipoyllysine + CO2 (R03425, EC 1.4.4.2). Catalysed by glycine cleavage system P protein (glycine dehydrogenase) subunit 1: BH2815; glycine cleavage system P protein (glycine dehydrogenase) subunit 2: BH2814.
Step 2: [Protein]-S8-aminomethyldihydrolipoyllysine + Tetrahydrofolate <=> Dihydrolipoylprotein + 5,10-Methylenetetrahydrofolate + Ammonia (R04125, EC 2.1.2.10). Catalysed by glycine cleavage system T protein (aminomethyltransferase): BH2816.
Step 3: Dihydrolipoylprotein => Lipoylprotein. Dihydrolipoylprotein + NAD+ <=> Lipoylprotein + NADH + H+ (R03815, EC 1.8.1.4). Catalysed by dihydrolipoyl dehydrogenase: BH0216, BH0779, acoL, pdhD, BH2764.
Step 4: From the substrate of step 2: Glycine + Tetrahydrofolate => Ammonia + 5,10-Methylenetetrahydrofolate. Glycine + Tetrahydrofolate + NAD+ <=> 5,10-Methylenetetrahydrofolate + Ammonia + CO2 + NADH + H+ (R01221, EC 1.4.1.27). Catalysed by glycine cleavage system P protein (glycine dehydrogenase) subunit 1: BH2815; glycine cleavage system P protein (glycine dehydrogenase) subunit 2: BH2814; dihydrolipoyl dehydrogenase: BH0216, BH0779, acoL, pdhD, BH2764; glycine cleavage system T protein (aminomethyltransferase): BH2816; glycine cleavage system H protein: BH3484.

## Serine biosynthesis, glycerate-3P => serine (module M00020, complete in this genome)
Step 1: 3-Phospho-D-glycerate => 3-Phosphonooxypyruvate. 3-Phospho-D-glycerate + NAD+ <=> 3-Phosphonooxypyruvate + NADH + H+ (R01513, EC 1.1.1.95). Catalysed by D-3-phosphoglycerate dehydrogenase / 2-oxoglutarate reductase: BH1602.
Step 2: 3-Phosphonooxypyruvate => O-Phospho-L-serine. O-Phospho-L-serine + 2-Oxoglutarate <=> 3-Phosphonooxypyruvate + L-Glutamate (R04173, EC 2.6.1.52). Catalysed by phosphoserine aminotransferase: serC (BH1188).
Step 3: O-Phospho-L-serine => L-Serine. O-Phospho-L-serine + H2O <=> L-Serine + Orthophosphate (R00582, EC 3.1.3.3). Catalysed by phosphoserine phosphatase: BH2155.

## Cysteine biosynthesis, serine => cysteine (module M00021, complete in this genome)
Step 1: L-Serine => O-Acetyl-L-serine. L-Serine + Acetyl-CoA <=> O-Acetyl-L-serine + CoA (R00586, EC 2.3.1.30). Catalysed by serine O-acetyltransferase: cysE (BH0110).
Step 2: O-Acetyl-L-serine + Hydrogen sulfide => L-Cysteine. O-Acetyl-L-serine + Hydrogen sulfide <=> L-Cysteine + Acetate (R00897, EC 2.5.1.47). Catalysed by cysteine synthase: cysK (BH0088), BH3271.

## Phosphate acetyltransferase-acetate kinase pathway, acetyl-CoA => acetate (module M00579, complete in this genome)
Step 1: Acetyl-CoA <=> Acetyl phosphate. Acetyl-CoA + Orthophosphate <=> CoA + Acetyl phosphate (R00230, EC 2.3.1.8). Catalysed by phosphate acetyltransferase: pta (BH3823).
Step 2: Acetyl phosphate <=> Acetate. ATP + Acetate <=> ADP + Acetyl phosphate (R00315, EC 2.7.2.1). Catalysed by acetate kinase: ackA (BH3192).

## Reductive pentose phosphate cycle (Calvin cycle) (module M00165, partly present)
Step 1: CO2 + D-Ribulose 1,5-bisphosphate => 3-Phospho-D-glycerate. Reaction R00024. No gene is listed for this step.
Step 2: 3-Phospho-D-glycerate <=> 3-Phospho-D-glyceroyl phosphate. Reaction R01512 (pgk), as in step 7 of module M00001.
Step 3: 3-Phospho-D-glyceroyl phosphate <=> D-Glyceraldehyde 3-phosphate. Reaction R01061 (gap, gapB), as in step 6 of module M00001. Alternatively: Reaction R01063 (gapB), as in step 6 of module M00001.
Step 4: D-Glyceraldehyde 3-phosphate <=> Glycerone phosphate. Reaction R01015 (tpi), as in step 5 of module M00001.
Step 5: D-Glyceraldehyde 3-phosphate + Glycerone phosphate <=> D-Fructose 1,6-bisphosphate. Reaction R01068 (fbaA), as in step 4 of module M00001.
Step 6: D-Fructose 1,6-bisphosphate => D-Fructose 6-phosphate. D-Fructose 1,6-bisphosphate + H2O <=> D-Fructose 6-phosphate + Orthophosphate (R00762, EC 3.1.3.11). Catalysed by fructose-1,6-bisphosphatase II: BH3431, BH3783.
Step 7: D-Fructose 6-phosphate + D-Glyceraldehyde 3-phosphate <=> D-Erythrose 4-phosphate + D-Xylulose 5-phosphate. Reaction R01067 (tkt), as in step 1 of module M00007.
Step 8: D-Erythrose 4-phosphate + Glycerone phosphate => Sedoheptulose 1,7-bisphosphate. Sedoheptulose 1,7-bisphosphate <=> Glycerone phosphate + D-Erythrose 4-phosphate (R01829, EC 4.1.2.13). Catalysed by fructose-bisphosphate aldolase, class II: fbaA.
Step 9: From the product of step 7: D-Erythrose 4-phosphate + D-Fructose 6-phosphate <=> Sedoheptulose 7-phosphate + D-Glyceraldehyde 3-phosphate. Reaction R08575 (BH3785), as in step 2 of module M00007.
Step 10: From the product of step 8: Sedoheptulose 1,7-bisphosphate => Sedoheptulose 7-phosphate. Reaction R01845. No gene is listed for this step.
Step 11: Sedoheptulose 7-phosphate + D-Glyceraldehyde 3-phosphate <=> D-Ribose 5-phosphate + D-Xylulose 5-phosphate. Reaction R01641 (tkt), as in step 3 of module M00007.
Step 12: D-Ribose 5-phosphate <=> D-Ribulose 5-phosphate. Reaction R01056 (BH3767), as in step 5 of module M00007.
Step 13: From the product of step 11: D-Xylulose 5-phosphate <=> D-Ribulose 5-phosphate. Reaction R01529 (rpe), as in step 4 of module M00007.
Step 14: D-Ribulose 5-phosphate => D-Ribulose 1,5-bisphosphate. Reaction R01523. No gene is listed for this step.

## Pentose phosphate pathway (Pentose phosphate cycle) (module M00004, partly present)
Step 1: beta-D-Glucose 6-phosphate => D-Glucono-1,5-lactone 6-phosphate. Reaction R02736 or R10907. No gene is listed for this step.
Step 2: D-Glucono-1,5-lactone 6-phosphate => 6-Phospho-D-gluconate. Reaction R02035. No gene is listed for this step.
Step 3: 6-Phospho-D-gluconate => D-Ribulose 5-phosphate. 6-Phospho-D-gluconate + NADP+ <=> D-Ribulose 5-phosphate + CO2 + NADPH + H+ (R01528, EC 1.1.1.44). Catalysed by 6-phosphogluconate dehydrogenase: BH2674. Alternatively: 6-Phospho-D-gluconate + NAD+ <=> D-Ribulose 5-phosphate + CO2 + NADH + H+ (R10221, EC 1.1.1.343). Catalysed by 6-phosphogluconate dehydrogenase: BH2674.
Step 4: D-Ribulose 5-phosphate <=> D-Xylulose 5-phosphate. Reaction R01529 (rpe), as in step 4 of module M00007.
Step 5: From the product of step 3: D-Ribulose 5-phosphate <=> D-Ribose 5-phosphate. Reaction R01056 (BH3767), as in step 5 of module M00007.
Step 6: D-Ribose 5-phosphate + D-Xylulose 5-phosphate <=> Sedoheptulose 7-phosphate + D-Glyceraldehyde 3-phosphate. Reaction R01641 (tkt), as in step 3 of module M00007.
Step 7: Sedoheptulose 7-phosphate + D-Glyceraldehyde 3-phosphate <=> D-Erythrose 4-phosphate + D-Fructose 6-phosphate. Reaction R08575 (BH3785), as in step 2 of module M00007.
Step 8: D-Erythrose 4-phosphate + D-Xylulose 5-phosphate <=> D-Fructose 6-phosphate + D-Glyceraldehyde 3-phosphate. Reaction R01067 (tkt), as in step 1 of module M00007.
Step 9: D-Fructose 6-phosphate <=> alpha-D-Glucose 6-phosphate. Reaction R13199 (pgi), as in step 2 of module M00001.
Step 10: alpha-D-Glucose 6-phosphate <=> beta-D-Glucose 6-phosphate (R02739, EC 5.3.1.9). Catalysed by glucose-6-phosphate isomerase: pgi.

## Reductive citrate cycle (Arnon-Buchanan cycle) (module M00173, partly present)
Step 1: Acetyl-CoA <=> Pyruvate. 2 Reduced ferredoxin + Acetyl-CoA + CO2 + 2 H+ <=> 2 Oxidized ferredoxin + Pyruvate + CoA (R01196, EC 1.2.7.11). Catalysed by 2-oxoglutarate/2-oxoacid ferredoxin oxidoreductase subunit alpha: BH2374; 2-oxoglutarate/2-oxoacid ferredoxin oxidoreductase subunit beta: BH2373.
Step 2: Pyruvate => Phosphoenolpyruvate. Reaction R00199 or R00206. No gene is listed for this step.
Step 3: Phosphoenolpyruvate => Oxaloacetate. Reaction R00345. No gene is listed for this step.
  Alternative to steps 2-3: Pyruvate => Oxaloacetate. ATP + Pyruvate + HCO3- <=> ADP + Orthophosphate + Oxaloacetate (R00344, EC 6.4.1.1). Catalysed by pyruvate carboxylase: pycA (BH2625).
Step 4: Oxaloacetate <=> (S)-Malate. Reaction R00342 (citH), as in step 10 of module M00009.
Step 5: (S)-Malate <=> Fumarate. Reaction R01082 (BH0894, citG), as in step 9 of module M00009.
Step 6: Fumarate <=> Succinate. Reaction R02164 (sdhA, sdhB, sdhC), as in step 8 of module M00009.
Step 7: Succinate <=> Succinyl-CoA. Reaction R00405 (sucD, sucC), as in step 7 of module M00009.
Step 8: Succinyl-CoA <=> 2-Oxoglutarate. Reaction R01197 (BH2374, BH2373), as in the alternative to steps 4-5 of module M00009.
Step 9: 2-Oxoglutarate <=> Isocitrate. Reaction R00267 (citC), as in step 3 of module M00009.
Step 10: Isocitrate => cis-Aconitate. Reaction R01900 (citB), as in step 2 of module M00009.
Step 11: cis-Aconitate => Citrate. Reaction R01325 (citB), as in step 2 of module M00009.
Step 12: Citrate => (3S)-Citryl-CoA. Reaction R01322. No gene is listed for this step.
Step 13: (3S)-Citryl-CoA => Oxaloacetate + Acetyl-CoA. Reaction R00354. No gene is listed for this step.

## Propanoyl-CoA metabolism, propanoyl-CoA => succinyl-CoA (module M00741, partly present)
Step 1: Propanoyl-CoA => (S)-Methylmalonyl-CoA. ATP + Propanoyl-CoA + HCO3- <=> ADP + Orthophosphate + (S)-Methylmalonyl-CoA (R01859, EC 6.4.1.3). Catalysed by propionyl-CoA carboxylase beta subunit: mmdA (BH2957).
Step 2: (S)-Methylmalonyl-CoA => (R)-Methylmalonyl-CoA. (R)-Methylmalonyl-CoA <=> (S)-Methylmalonyl-CoA (R02765, EC 5.1.99.1). Catalysed by methylmalonyl-CoA/ethylmalonyl-CoA epimerase: BH1468.
Step 3: (R)-Methylmalonyl-CoA <=> Succinyl-CoA (R00833, EC 5.4.99.2). Catalysed by methylmalonyl-CoA mutase: mutA (BH2955), mutB (BH2956).

## Further reactions
  Acetyl-CoA => Malonyl-CoA. ATP + Acetyl-CoA + HCO3- <=> ADP + Orthophosphate + Malonyl-CoA (R00742, EC 6.4.1.2). Catalysed by acetyl-CoA carboxylase, biotin carboxylase subunit: BH1132, accC (BH2787); acetyl-CoA carboxylase carboxyl transferase subunit alpha: accA (BH3165); acetyl-CoA carboxylase carboxyl transferase subunit beta: accD (BH3166); acetyl-CoA carboxylase biotin carboxyl carrier protein: BH1133, accB (BH2788).
  Crotonoyl-CoA <=> (S)-3-Hydroxybutanoyl-CoA. (S)-3-Hydroxybutanoyl-CoA <=> Crotonoyl-CoA + H2O (R03026, EC 4.2.1.150). Catalysed by short-chain-enoyl-CoA hydratase: BH1135.
  (S)-3-Hydroxybutanoyl-CoA <=> Acetoacetyl-CoA. (S)-3-Hydroxybutanoyl-CoA + NAD+ <=> Acetoacetyl-CoA + NADH + H+ (R01975, EC 1.1.1.35). Catalysed by 3-hydroxyacyl-CoA dehydrogenase: BH3488.
  Acetoacetyl-CoA <=> Acetyl-CoA. 2 Acetyl-CoA <=> CoA + Acetoacetyl-CoA (R00238, EC 2.3.1.9). Catalysed by acetyl-CoA C-acetyltransferase: BH2029, mmgA (BH3801).
  (2S)-Ethylmalonyl-CoA <=> (2R)-Ethylmalonyl-CoA (R09979, EC 5.1.99.1). Catalysed by methylmalonyl-CoA/ethylmalonyl-CoA epimerase: BH1468.
  Hydrogen peroxide => Oxygen. 2 Hydrogen peroxide <=> Oxygen + 2 H2O (R00009, EC 1.11.1.6). Catalysed by catalase: katX (BH1306), katB (BH1980).
  Glycine => L-Serine. 5,10-Methylenetetrahydrofolate + Glycine + H2O <=> Tetrahydrofolate + L-Serine (R00945, EC 2.1.2.1). Catalysed by glycine hydroxymethyltransferase: glyA (BH3765).
  (S)-Malate <=> Pyruvate. (S)-Malate + NAD+ <=> Pyruvate + CO2 + NADH + H+ (R00214, EC 1.1.1.38). Catalysed by malate dehydrogenase (oxaloacetate-decarboxylating): BH0399, BH3168.
  Acetate => Acetyl-CoA. ATP + Acetate + CoA <=> AMP + Diphosphate + Acetyl-CoA (R00235, EC 6.2.1.1). Catalysed by acetyl-CoA synthetase: BH1137, BH3201, acsA (BH3234).
  10-Formyltetrahydrofolate => 5,10-Methenyltetrahydrofolate. 5,10-Methenyltetrahydrofolate + H2O <=> 10-Formyltetrahydrofolate + H+ (R01655, EC 3.5.4.9). Catalysed by methylenetetrahydrofolate dehydrogenase (NADP+) / methenyltetrahydrofolate cyclohydrolase: folD (BH2784).
  5,10-Methenyltetrahydrofolate => 5,10-Methylenetetrahydrofolate. 5,10-Methylenetetrahydrofolate + NADP+ <=> 5,10-Methenyltetrahydrofolate + NADPH (R01220, EC 1.5.1.5). Catalysed by methylenetetrahydrofolate dehydrogenase (NADP+) / methenyltetrahydrofolate cyclohydrolase: folD.
  Propanoyl-CoA => Propenoyl-CoA. Electron-transferring flavoprotein + Propanoyl-CoA <=> Reduced electron-transferring flavoprotein + Propenoyl-CoA (R04432, EC 1.3.8.1). Catalysed by butyryl-CoA dehydrogenase: acdA (BH3798).
  3-Oxopropanoate => Acetyl-CoA. 3-Oxopropanoate + CoA + NAD+ <=> Acetyl-CoA + CO2 + NADH + H+ (R00705, EC 1.2.1.18, 1.2.1.27). Catalysed by malonate-semialdehyde dehydrogenase (acetylating) / methylmalonate-semialdehyde dehydrogenase: BH2312.
  3-Oxopropanoate => Acetyl-CoA. 3-Oxopropanoate + CoA + NADP+ <=> Acetyl-CoA + CO2 + NADPH + H+ (R00706, EC 1.2.1.18). Catalysed by malonate-semialdehyde dehydrogenase (acetylating) / methylmalonate-semialdehyde dehydrogenase: BH2312.
  2-Dehydro-3-deoxy-6-phospho-D-gluconate <=> D-Glyceraldehyde 3-phosphate + Pyruvate (R05605, EC 4.1.2.14). Catalysed by 2-dehydro-3-deoxyphosphogluconate aldolase / (4S)-4-hydroxy-2-oxoglutarate aldolase: BH3723.
  Glycerone => Glycerone phosphate. ATP + Glycerone <=> ADP + Glycerone phosphate (R01011, EC 2.7.1.29). Catalysed by triose/dihydroxyacetone kinase / FAD-AMP lyase (cyclizing): BH3393.
  Oxaloacetate => Phosphoenolpyruvate. ATP + Oxaloacetate <=> ADP + Phosphoenolpyruvate + CO2 (R00341, EC 4.1.1.49). Catalysed by phosphoenolpyruvate carboxykinase (ATP): pckA (BH3302).
  D-Ribose 5-phosphate <=> 5-Phospho-alpha-D-ribose 1-diphosphate. ATP + D-Ribose 5-phosphate <=> AMP + 5-Phospho-alpha-D-ribose 1-diphosphate (R01049, EC 2.7.6.1). Catalysed by ribose-phosphate pyrophosphokinase: prs (BH0066).
  2-Oxoglutarate <=> L-Glutamate. L-Glutamate + NADP+ + H2O <=> 2-Oxoglutarate + Ammonia + NADPH + H+ (R00248, EC 1.4.1.3). Catalysed by glutamate dehydrogenase (NAD(P)+): BH0824.
  Pyruvate => Acetyl-CoA. Pyruvate + CoA + NAD+ <=> Acetyl-CoA + CO2 + NADH + H+ (R00209, EC 1.2.1.104). Catalysed by pyruvate dehydrogenase E1 component subunit alpha: pdhA (BH2655); pyruvate dehydrogenase E1 component subunit beta: pdhB (BH2654); dihydrolipoyl dehydrogenase: BH0216, BH0779, acoL, pdhD, BH2764; pyruvate dehydrogenase E2 component (dihydrolipoyllysine-residue acetyltransferase): BH0778, acoC (BH1824), pdhC (BH2653).
  Butanoyl-CoA => Crotonoyl-CoA. Butanoyl-CoA + FAD <=> FADH2 + Crotonoyl-CoA (R01175, EC 1.3.8.1). Catalysed by butyryl-CoA dehydrogenase: acdA.
  (S)-3-Hydroxybutanoyl-CoA <=> Acetoacetyl-CoA. (S)-3-Hydroxybutanoyl-CoA + NADP+ <=> Acetoacetyl-CoA + NADPH + H+ (R01976, EC 1.1.1.157). Catalysed by 3-hydroxybutyryl-CoA dehydrogenase: hbd (BH0204), BH1995, mmgB (BH3800).
  D-Glyceraldehyde 3-phosphate => 3-Phospho-D-glycerate. D-Glyceraldehyde 3-phosphate + NADP+ + H2O <=> 3-Phospho-D-glycerate + NADPH + H+ (R01058, EC 1.2.1.9). Catalysed by glyceraldehyde-3-phosphate dehydrogenase (NADP+): gapN (BH2237).
  2-Oxoglutarate => Succinyl-CoA. 2-Oxoglutarate + CoA + NAD+ <=> Succinyl-CoA + CO2 + NADH + H+ (R08549, EC 1.2.1.105). Catalysed by 2-oxoglutarate dehydrogenase E1 component: BH2206; dihydrolipoyl dehydrogenase: BH0216, BH0779, acoL, pdhD, BH2764; 2-oxoglutarate dehydrogenase E2 component (dihydrolipoamide succinyltransferase): BH2205.
  alpha-D-Glucose 6-phosphate <=> beta-D-Fructose 6-phosphate (R02740, EC 5.3.1.9). Catalysed by glucose-6-phosphate isomerase: pgi.
  L-Serine => Ammonia + Pyruvate. L-Serine <=> Pyruvate + Ammonia (R00220, EC 4.3.1.17, 4.3.1.19). Catalysed by L-serine dehydratase: BH2496, BH2497; threonine dehydratase: ilvA (BH1711).
  D-Gluconic acid => 6-Phospho-D-gluconate. ATP + D-Gluconic acid <=> ADP + 6-Phospho-D-gluconate (R01737, EC 2.7.1.12). Catalysed by gluconokinase: gntK (BH2676).
  Formaldehyde => Formate. S-(Hydroxymethyl)glutathione + NAD+ <=> S-Formylglutathione + NADH + H+ (R06983, EC 1.1.1.284). Catalysed by S-(hydroxymethyl)glutathione dehydrogenase / alcohol dehydrogenase: adhB (BH1829).

## Modules complete in this genome
  Serine biosynthesis, glycerate-3P => serine (M00020)
  Cysteine biosynthesis, serine => cysteine (M00021)
  Citrate cycle, first carbon oxidation, oxaloacetate => 2-oxoglutarate (M00010)
  Citrate cycle, second carbon oxidation, 2-oxoglutarate => oxaloacetate (M00011)
  Glyoxylate cycle (M00012)
  Glycolysis, core module involving three-carbon compounds (M00002)
  PRPP biosynthesis, ribose-5P => PRPP (M00005)
  Glycolysis (Embden-Meyerhof pathway), glucose => pyruvate (M00001)
  Pentose phosphate pathway, non-oxidative phase, fructose-6P => ribose-5P (M00007)
  Citrate cycle (TCA cycle, Krebs cycle) (M00009)
  Glycine cleavage system (M00621)
  Phosphate acetyltransferase-acetate kinase pathway, acetyl-CoA => acetate (M00579)
  Pyruvate oxidation, pyruvate => acetyl-CoA (M00307)
  Methylcitrate cycle (M00982)
